diel_maizeC4GEM_model (LucianaMartins26/DielModels): Reactions with no subsystem (part 3 of 11)
Organism: an organism or community that the file does not name
2269 reactions.

442. tropinone reductase, putative / tropine dehydrogenase, putative
   Tropinone Day + NADPH Day + H+_c Day ⇌ Tropine Day + NADP+ Day  (cytosol  Day)

443. farnesyl-diphosphate farnesyltransferase 1 / squalene synthase 1 (SQS1)
   Presqualene diphosphate Day + NADPH Day + H+_c Day ⇌ Pyrophosphate_c Day + Squalene Day + NADP+ Day  (cytosol  Day)

444. squalene monooxygenase, putative / squalene epoxidase, putative
   Squalene Day + Oxygen_c Day + NADPH Day + H+_c Day ⇌ (S)-2,3-Epoxysqualene Day + NADP+ Day + H2O_c Day  (cytosol  Day)

445. anthranilate synthase beta subunit, putative
   Chorismate Day + NH3_c Day ⇌ Anthranilate Day + Pyruvate_c Day + H2O_c Day  (cytosol  Day)

446. anthranilate synthase beta subunit, putative
   Chorismate Day + L-Glutamine_c Day ⇌ Anthranilate Day + Pyruvate_c Day + L-Glutamate_c Day  (cytosol  Day)

447. branched-chain amino acid aminotransferase 1 / branched-chain amino acid transaminase 1 (BCAT1)
   L-Leucine Day + 2-Oxoglutarate_c Day ⇌ 4-Methyl-2-oxopentanoate Day + L-Glutamate_c Day  (cytosol  Day)

448. non enzymatic reaction (spontaneous)
   (2S)-2-Isopropyl-3-oxosuccinate Day ⇌ 4-Methyl-2-oxopentanoate Day + CO2_c Day  (cytosol  Day)

449. 3-oxoacyl-[acyl-carrier-protein] synthase III, chloroplast / beta-ketoacyl-ACP synthase III / 3-ketoacyl-acyl carrier protein synthase III (KAS III)
   Hexanoyl-[acp] Day + Malonyl-[acyl-carrier protein] Day ⇌ 3-Oxooctanoyl-[acp] Day + CO2_c Day + Acyl-carrier protein Day  (cytosol  Day)

450. 3-oxoacyl-[acyl-carrier protein] reductase, chloroplast / 3-ketoacyl-acyl carrier protein reductase
   (3R)-3-Hydroxyoctanoyl-[acyl-carrier protein] Day + NADP+ Day ⇌ 3-Oxooctanoyl-[acp] Day + NADPH Day  (cytosol  Day)

451. dihydroflavonol 4-reductase (dihydrokaempferol 4-reductase) (DFR)
   Dihydrokaempferol Day + NADPH Day + H+_c Day ⇌ cis-3,4-Leucopelargonidin Day + NADP+ Day  (cytosol  Day)

452. cytochrome P450 75A5 / flavonoid 3'-monooxygenase / flavonoid 3'-hydroxylase (F3'H) (F3'5'H) (TT7)
   flavanone,NADPH:oxygen oxidoreductase; Dihydrokaempferol Day + Oxygen_c Day + NADPH Day ⇌ Taxifolin Day + NADP+ Day + H2O_c Day  (cytosol  Day)

453. glycerophosphoryl diester phosphodiesterase family protein
   sn-glycero-3-Phosphocholine Day + H2O_c Day ⇌ Choline Day + sn-Glycerol 3-phosphate Day  (cytosol  Day)

454. phospholipase D alpha 2 / PLD alpha 2 (PLDALPHA2) (PLD2) / choline phosphatase 2
   Phosphatidylcholine Day + H2O_c Day ⇌ Phosphatidate Day + Choline Day  (cytosol  Day)

455. phosphatidate cytidylyltransferase / CDP-diglyceride synthetase (CDS1)
   CTP Day + Phosphatidate Day ⇌ Pyrophosphate_c Day + CDP-diacylglycerol Day  (cytosol  Day)

456. phosphatidylglycerolphosphate synthase (PGS1)
   CDP-diacylglycerol Day + sn-Glycerol 3-phosphate Day ⇌ CMP Day + Phosphatidylglycerophosphate Day  (cytosol  Day)

457. CDP-diacylglycerol--inositol 3-phosphatidyltransferase / phosphatidylinositol synthase (PIS1)
   CDP-diacylglycerol Day + myo-Inositol Day ⇌ CMP Day + 1-Phosphatidyl-D-myo-inositol Day  (cytosol  Day)

458. phosphatidylinositol 3-kinase (PI3K)
   ATP_c Day + 1-Phosphatidyl-D-myo-inositol Day ⇌ ADP_c Day + 1-Phosphatidyl-1D-myo-inositol 3-phosphate Day  (cytosol  Day)

459. guanylate kinase, putative
   ATP_c Day + dGMP Day ⇌ ADP_c Day + dGDP Day  (cytosol  Day)

460. nucleoside diphosphate kinase 1 (NDK1)
   ATP_c Day + dTDP Day ⇌ ADP_c Day + dTTP Day  (cytosol  Day)

461. thymidylate kinase - like protein
   ATP_c Day + dTMP Day ⇌ ADP_c Day + dTDP Day  (cytosol  Day)

462. thymidylate kinase - like protein
   ATP_c Day + dUMP Day ⇌ ADP_c Day + dUDP Day  (cytosol  Day)

463. thymidine kinase, putative
   ATP_c Day + Deoxyuridine Day ⇌ ADP_c Day + dUMP Day  (cytosol  Day)

464. folylpolyglutamate synthase (fpgs2)
   ATP_c Day + Dihydropteroate Day + L-Glutamate_c Day ⇌ ADP_c Day + Orthophosphate_c Day + Dihydrofolate Day  (cytosol  Day)

465. diacylglycerol kinase (ATDGK1)
   ATP_c Day + 1,2-Diacyl-sn-glycerol Day ⇌ ADP_c Day + Phosphatidate Day  (cytosol  Day)

466. mevalonate kinase
   ATP_c Day + (R)-Mevalonate Day ⇌ ADP_c Day + (R)-5-Phosphomevalonate Day  (cytosol  Day)

467. 5-formyltetrahydrofolate cyclo-ligase (5,10-methenyltetrahydrofolate synthetase) (5-FCL)
   ATP_c Day + 5-Formyltetrahydrofolate Day ⇌ ADP_c Day + Orthophosphate_c Day + 5,10-Methenyltetrahydrofolate Day  (cytosol  Day)

468. aminomethyltransferase, putative
   5,10-Methenyltetrahydrofolate Day + H2O_c Day ⇌ 5-Formyltetrahydrofolate Day  (cytosol  Day)

469. nucleoside diphosphate kinase 1 (NDK1)
   ATP_c Day + dCDP Day ⇌ ADP_c Day + dCTP Day  (cytosol  Day)

470. nucleoside diphosphate kinase 1 (NDK1)
   ATP_c Day + dUDP Day ⇌ ADP_c Day + dUTP Day  (cytosol  Day)

471. shikimate kinase, putative
   ATP_c Day + Shikimate Day ⇌ ADP_c Day + Shikimate 3-phosphate Day  (cytosol  Day)

472. pfkB type carbohydrate kinase protein family
   ATP_c Day + Pyridoxamine Day ⇌ ADP_c Day + Pyridoxamine phosphate Day  (cytosol  Day)

473. aspartate/glutamate/uridylate kinase family protein
   ATP_c Day + N-Acetyl-L-glutamate Day ⇌ ADP_c Day + N-Acetyl-L-glutamate 5-phosphate Day  (cytosol  Day)

474. pfkB-type carbohydrate kinase family protein
   2-Deoxy-D-ribose 5-phosphate Day + ADP_c Day ⇌ Deoxyribose Day + ATP_c Day  (cytosol  Day)

475. acetyl-CoA synthetase (acetate-CoA ligase), putative
   ATP_c Day + Propanoate Day ⇌ Pyrophosphate_c Day + Propinol adenylate Day  (cytosol  Day)

476. geranylgeranyl pyrophosphate synthase, putative / GGPP synthetase, putative / farnesyltranstransferase, putative
   Dimethylallyl diphosphate Day + Isopentenyl diphosphate Day ⇌ Pyrophosphate_c Day + Geranyl diphosphate Day  (cytosol  Day)

477. geranylgeranyl pyrophosphate synthase, putative / GGPP synthetase, putative / farnesyltranstransferase, putative
   Geranyl diphosphate Day + Isopentenyl diphosphate Day ⇌ Pyrophosphate_c Day + trans,trans-Farnesyl diphosphate Day  (cytosol  Day)

478. myrcene/ocimene synthase, putative
   Geranyl diphosphate Day + H2O_c Day ⇌ Sabinene hydrate Day + Pyrophosphate_c Day  (cytosol  Day)

479. ethanolamine-phosphate cytidylyltransferase, putative / phosphorylethanolamine transferase, putative / CTP:phosphoethanolamine cytidylyltransferase, putative
   CTP Day + Ethanolamine phosphate Day ⇌ Pyrophosphate_c Day + CDP-ethanolamine Day  (cytosol  Day)

480. aminoalcoholphosphotransferase (AAPT1)
   CDP-ethanolamine Day + 1,2-Diacyl-sn-glycerol Day ⇌ CMP Day + Phosphatidylethanolamine Day  (cytosol  Day)

481. 3-deoxy-D-manno-octulosonic acid transferase - related
   2,3,2'3'-Tetrakis(3-hydroxytetradecanoyl)-D-glucosaminyl-1,6-beta-D-glucosamine 1,4'-bisphosphate Day + CMP-3-deoxy-D-manno-octulosonate Day ⇌ 3-Deoxy-D-manno-octulosonyl-lipid IV(A) Day + CMP Day  (cytosol  Day)

482. 3-deoxy-D-manno-octulosonic acid transferase - related
   3-Deoxy-D-manno-octulosonyl-lipid IV(A) Day + CMP-3-deoxy-D-manno-octulosonate Day ⇌ Di[3-deoxy-D-manno-octulosonyl]-lipid IV(A) Day + CMP Day  (cytosol  Day)

483. aminoalcoholphosphotransferase (AAPT1)
   CMP-2-aminoethylphosphonate Day + Diacylglycerol Day ⇌ CMP Day + Diacylglyceryl-2-aminoethylphosphonate Day  (cytosol  Day)

484. aminoalcoholphosphotransferase (AAPT1)
   CDP-ethanolamine Day + 1-Alkyl-2-acylglycerol Day ⇌ CMP Day + 1-Alkyl-2-acylglycerophosphoethanolamine Day  (cytosol  Day)

485. aminoalcoholphosphotransferase (AAPT1)
   O-1-Alk-1-enyl-2-acyl-sn-glycero-3-phosphoethanolamine Day + CMP Day ⇌ 1-Alkenyl-2-acylglycerol Day + CDP-ethanolamine Day  (cytosol  Day)

486. phospholipase D alpha 2 / PLD alpha 2 (PLDALPHA2) (PLD2) / choline phosphatase 2
   Phosphatidylethanolamine Day + H2O_c Day ⇌ Ethanolamine Day + Phosphatidate Day  (cytosol  Day)

487. glycerophosphoryl diester phosphodiesterase family protein
   sn-glycero-3-Phosphoethanolamine Day + H2O_c Day ⇌ Ethanolamine Day + sn-Glycerol 3-phosphate Day  (cytosol  Day)

488. phosphatidyl serine synthase family protein
   Phosphatidylethanolamine Day + L-Serine_c Day ⇌ Phosphatidylserine Day + Ethanolamine Day  (cytosol  Day)

489. phospholipase D alpha 2 / PLD alpha 2 (PLDALPHA2) (PLD2) / choline phosphatase 2
   O-1-Alk-1-enyl-2-acyl-sn-glycero-3-phosphoethanolamine Day + H2O_c Day ⇌ 2-Acyl-1-(1-alkenyl)-sn-glycero-3-phosphate Day + Ethanolamine Day  (cytosol  Day)

490. geranylgeranyl pyrophosphate synthase, putative / GGPP synthetase, putative / farnesyltranstransferase, putative
   trans,trans-Farnesyl diphosphate Day + Isopentenyl diphosphate Day ⇌ Pyrophosphate_c Day + Geranylgeranyl diphosphate Day  (cytosol  Day)

491. copalyl diphosphate synthase / CPS / ent-kaurene synthetase A (GA1)
   Geranylgeranyl diphosphate Day ⇌ ent-Copalyl diphosphate Day  (cytosol  Day)

492. ent-kaurene synthase / ent-kaurene synthetase B (KS) (GA2)
   ent-Copalyl diphosphate Day ⇌ ent-Kaurene Day + Pyrophosphate_c Day  (cytosol  Day)

493. deoxyuridine 5'-triphosphate nucleotidohydrolase family
   dUTP Day + H2O_c Day ⇌ dUMP Day + Pyrophosphate_c Day  (cytosol  Day)

494. thiamin biosynthesis protein, putative
   2-Methyl-4-amino-5-hydroxymethylpyrimidine diphosphate Day + 4-Methyl-5-(2-phosphoethyl)-thiazole Day ⇌ Pyrophosphate_c Day + Thiamin monophosphate Day  (cytosol  Day)

495. cytidylyltransferase family
   CTP Day + 3-Deoxy-D-manno-octulosonate Day ⇌ Pyrophosphate_c Day + CMP-3-deoxy-D-manno-octulosonate Day  (cytosol  Day)

496. histidine biosynthesis bifunctional protein (HISIE)
   Phosphoribosyl-ATP Day + H2O_c Day ⇌ Phosphoribosyl-AMP Day + Pyrophosphate_c Day  (cytosol  Day)

497. histidine biosynthesis bifunctional protein (HISIE)
   Phosphoribosyl-AMP Day + H2O_c Day ⇌ 5-(5-Phospho-D-ribosylaminoformimino)-1-(5-phosphoribosyl)-imidazole-4-carboxamide Day  (cytosol  Day)

498. N'-5'-phosphoribosyl-formimino-5-aminoimidazole-4- carboxamide ribonucleotide isomerase
   5-(5-Phospho-D-ribosylaminoformimino)-1-(5-phosphoribosyl)-imidazole-4-carboxamide Day ⇌ N-(5'-Phospho-D-1'-ribulosylformimino)-5-amino-1-(5''-phospho-D-ribosyl)-4-imidazolecarboxamide Day  (cytosol  Day)

499. imidazole glycerol phosphate synthase hisHF, chloroplast / IGP synthase / ImGPP synthase / IGPS
   N-(5'-Phospho-D-1'-ribulosylformimino)-5-amino-1-(5''-phospho-D-ribosyl)-4-imidazolecarboxamide Day + L-Glutamine_c Day ⇌ 1-(5'-Phosphoribosyl)-5-amino-4-imidazolecarboxamide Day + L-Glutamate_c Day + D-erythro-1-(Imidazol-4-yl)glycerol 3-phosphate Day  (cytosol  Day)

500. adenine phosphoribosyltransferase 1 (APT1)
   1-(5'-Phosphoribosyl)-5-amino-4-imidazolecarboxamide Day + Pyrophosphate_c Day ⇌ 5-Amino-4-imidazolecarboxyamide Day + 5-Phospho-alpha-D-ribose 1-diphosphate Day  (cytosol  Day)

501. 1-(5-Phospho-D-ribosyl)-ATP:pyrophosphate phosphoribosyl-transferase
   ATP_c Day + 5-Phospho-alpha-D-ribose 1-diphosphate Day ⇌ Phosphoribosyl-ATP Day + Pyrophosphate_c Day  (cytosol  Day)

502. ethanolamine-phosphate cytidylyltransferase, putative / phosphorylethanolamine transferase, putative / CTP:phosphoethanolamine cytidylyltransferase, putative
   CTP Day + (2-Aminoethyl)phosphonate Day ⇌ Pyrophosphate_c Day + CMP-2-aminoethylphosphonate Day  (cytosol  Day)

503. DNA repair protein / transcription factor protein (UVH6)
   2-Amino-4-hydroxy-6-(erythro-1,2,3-trihydroxypropyl)dihydropteridine triphosphate Day + H2O_c Day ⇌ Dihydroneopterin phosphate Day + Pyrophosphate_c Day  (cytosol  Day)

504. DNA repair protein / transcription factor protein (UVH6)
   Dihydroneopterin phosphate Day + H2O_c Day ⇌ 2-Amino-4-hydroxy-6-(D-erythro-1,2,3-trihydroxypropyl)-7,8-dihydropteridine Day + Orthophosphate_c Day  (cytosol  Day)

505. dihydroneopterin aldolase, putative
   2-Amino-4-hydroxy-6-(D-erythro-1,2,3-trihydroxypropyl)-7,8-dihydropteridine Day ⇌ Glycolaldehyde Day + 2-Amino-4-hydroxy-6-hydroxymethyl-7,8-dihydropteridine Day  (cytosol  Day)

506. acid phosphatase survival protein SurE, putative
   dTMP Day + H2O_c Day ⇌ Thymidine Day + Orthophosphate_c Day  (cytosol  Day)

507. acid phosphatase survival protein SurE, putative
   dCMP Day + H2O_c Day ⇌ Deoxycytidine Day + Orthophosphate_c Day  (cytosol  Day)

508. cytidine deaminase (CDD) / cytidine aminohydrolase
   Deoxycytidine Day + H2O_c Day ⇌ Deoxyuridine Day + NH3_c Day  (cytosol  Day)

509. cystathionine beta-lyase, chloroplast / beta-cystathionase / cysteine lyase (CBL)
   L-Cystathionine Day + H2O_c Day ⇌ L-Homocysteine Day + NH3_c Day + Pyruvate_c Day  (cytosol  Day)

510. cystathionine gamma-synthase, chloroplast / O-succinylhomoserine (Thiol)-lyase (CGS)
   O-Succinyl-L-homoserine Day + Sulfide Day ⇌ L-Homocysteine Day + Succinate_c Day  (cytosol  Day)

511. cystathionine beta-synthase
   L-Serine_c Day + L-Homocysteine Day ⇌ L-Cystathionine Day + H2O_c Day  (cytosol  Day)

512. tRNA pseudouridine synthase family protein
   Uracil Day + D-Ribose 5-phosphate Day ⇌ Pseudouridine 5'-phosphate Day + H2O_c Day  (cytosol  Day)

513. ketopantoate hydroxymethyltransferase family protein
   5,10-Methylenetetrahydrofolate Day + 3-Methyl-2-oxobutanoic acid Day + H2O_c Day ⇌ Tetrahydrofolate Day + 2-Dehydropantoate Day  (cytosol  Day)

514. aminomethyltransferase, putative
   Tetrahydrofolate Day + S-Aminomethyldihydrolipoylprotein Day ⇌ 5,10-Methylenetetrahydrofolate Day + NH3_c Day + Dihydrolipoylprotein Day  (cytosol  Day)

515. bifunctional dihydrofolate reductase-thymidylate synthase 1 / DHFR-TS (THY-1)
   dUMP Day + 5,10-Methylenetetrahydrofolate Day ⇌ Dihydrofolate Day + dTMP Day  (cytosol  Day)

516. dihydrolipoamide dehydrogenase 1, mitochondrial / lipoamide dehydrogenase 1 (MTLPD1)
   Dihydrolipoylprotein Day + NAD+ Day ⇌ Lipoylprotein Day + NADH Day + H+_c Day  (cytosol  Day)

517. short-chain dehydrogenase/reductase (SDR) family protein
   Cortisol Day + NAD+ Day ⇌ Cortisone Day + NADH Day + H+_c Day  (cytosol  Day)

518. D-lactate dehydrogenase (D-LCR) (DLD) family
   (R)-Acetoin Day + NADH Day + H+_c Day ⇌ (R,R)-Butane-2,3-diol Day + NAD+ Day  (cytosol  Day)

519. xanthine dehydrogenase, putative
   Xanthine Day + NADH Day ⇌ Hypoxanthine Day + NAD+ Day + H2O_c Day  (cytosol  Day)

520. omega-3 fatty acid desaturase, chloroplast (FAD7) (FADD)
   4-Hydroxybenzoate Day + Acceptor Day + H2O_c Day ⇌ 4-Hydroxybenzaldehyde Day + Reduced acceptor Day + Oxygen_c Day  (cytosol  Day)

521. homogentisate 1,2-dioxygenase
   Homogentisate Day + Oxygen_c Day ⇌ 4-Maleylacetoacetate Day  (cytosol  Day)

522. squalene monooxygenase, putative / squalene epoxidase, putative
   Squalene Day + Reduced acceptor Day + Oxygen_c Day ⇌ (S)-2,3-Epoxysqualene Day + Acceptor Day + H2O_c Day  (cytosol  Day)

523. lycopene beta cyclase (LYC)
   gamma-Carotene Day + Reduced acceptor Day + H+_c Day ⇌ beta-Carotene Day + Acceptor Day  (cytosol  Day)

524. zeta-carotene desaturase (ZDS1) / carotene 7,8-desaturase
   Neurosporene Day + Reduced acceptor Day + Oxygen_c Day ⇌ Lycopene Day + Acceptor Day + 2 H2O_c Day  (cytosol  Day)

525. lycopene beta cyclase (LYC)
   Neurosporene Day + Acceptor Day + H+_c Day ⇌ beta-Zeacarotene Day + Reduced acceptor Day  (cytosol  Day)

526. zeta-carotene desaturase (ZDS1) / carotene 7,8-desaturase
   beta-Zeacarotene Day + Acceptor Day ⇌ gamma-Carotene Day + Hydrogen Day + Reduced acceptor Day  (cytosol  Day)

527. phytoene dehydrogenase, chloroplast / phytoene desaturase (PDS)
   Phytoene Day ⇌ Phytofluene Day + Hydrogen Day  (cytosol  Day)

528. zeta-carotene desaturase (ZDS1) / carotene 7,8-desaturase
   zeta-Carotene Day ⇌ Neurosporene Day + Hydrogen Day  (cytosol  Day)

529. lycopene epsilon cyclase
   Neurosporene Day ⇌ alpha-Zeacarotene Day  (cytosol  Day)

530. zeta-carotene desaturase (ZDS1) / carotene 7,8-desaturase
   alpha-Zeacarotene Day ⇌ delta-Carotene Day  (cytosol  Day)

531. lycopene beta cyclase (LYC)
   delta-Carotene Day ⇌ alpha-Carotene Day  (cytosol  Day)

532. lycopene epsilon cyclase
   gamma-Carotene Day ⇌ alpha-Carotene Day  (cytosol  Day)

533. lycopene epsilon cyclase
   Lycopene Day ⇌ delta-Carotene Day  (cytosol  Day)

534. phytoene dehydrogenase, chloroplast / phytoene desaturase (PDS)
   Phytofluene Day ⇌ zeta-Carotene Day  (cytosol  Day)

535. short-chain acyl-CoA oxidase
   Glutaryl-CoA Day + Acceptor Day ⇌ Glutaconyl-1-CoA Day + Reduced acceptor Day  (cytosol  Day)

536. ketose-bisphosphate aldolase class-II family protein
   2,6-Dihydroxycyclohexane-1-carboxyl-CoA Day + Acceptor Day ⇌ 6-Oxo-2-hydroxycyclohexane-1-carboxyl-CoA Day + Reduced acceptor Day  (cytosol  Day)

537. acyl-CoA thioesterase family protein
   6-Oxo-2-hydroxycyclohexane-1-carboxyl-CoA Day + H2O_c Day ⇌ 3-Hydroxypimeloyl-CoA Day  (cytosol  Day)

538. ketose-bisphosphate aldolase class-II family protein
   2-Hydroxy-4-isopropenylcyclohexane-1-carboxyl-CoA Day + Acceptor Day ⇌ 4-Isopropenyl-2-oxy-cyclohexanecarboxyl-CoA Day + Reduced acceptor Day  (cytosol  Day)

539. cytochrome P450, putative
   alpha-Pinene Day + Reduced acceptor Day ⇌ Myrtenol Day + H2O_c Day + Acceptor Day  (cytosol  Day)

540. ketose-bisphosphate aldolase class-II family protein
   Myrtenol Day + Oxygen_c Day + Acceptor Day ⇌ Myrtenal Day + 2 H2O_c Day + Reduced acceptor Day  (cytosol  Day)

541. cytidine/deoxycytidylate deaminase family protein
   dCMP Day + H2O_c Day ⇌ dUMP Day + NH3_c Day  (cytosol  Day)

542. nitrilase 2 (NIT2)
   gamma-Amino-gamma-cyanobutanoate Day + 2 H2O_c Day ⇌ Glutamate Day + NH3_c Day  (cytosol  Day)

543. aspartate aminotransferase, cytoplasmic isozyme 2 / transaminase A (ASP4)
   Mercaptopyruvate Day + Glutamate Day ⇌ L-Cysteine Day + 2-Oxoglutarate_c Day  (cytosol  Day)

544. branched-chain amino acid aminotransferase 1 / branched-chain amino acid transaminase 1 (BCAT1)
   L-Valine Day + 2-Oxoglutarate_c Day ⇌ 3-Methyl-2-oxobutanoic acid Day + L-Glutamate_c Day  (cytosol  Day)

545. dehydratase family
   (R)-2,3-Dihydroxy-3-methylbutanoate Day ⇌ 3-Methyl-2-oxobutanoic acid Day + H2O_c Day  (cytosol  Day)

546. glycosyl hydrolase family 35 (beta-galactosidase)
   Lactose Day + Orthophosphate_c Day ⇌ Lactose 6-phosphate Day + H2O_c Day  (cytosol  Day)

547. hydroxyacylglutathione hydrolase, mitochondrial / glyoxalase II (GLX2-1)
   (R)-S-Lactoylglutathione Day + H2O_c Day ⇌ Glutathione Day + (R)-Lactate Day  (cytosol  Day)

548. lactoylglutathione lyase, putative / glyoxalase I, putative
   (R)-S-Lactoylglutathione Day ⇌ Glutathione Day + Methylglyoxal Day  (cytosol  Day)

549. glutathione S-transferase, putative
   RX Day + Glutathione Day ⇌ HX Day + R-S-Glutathione Day  (cytosol  Day)

550. gamma-glutamyltranspeptidase family protein
   R-S-Glutathione Day + H2O_c Day ⇌ R-S-Alanylglycine Day + L-Glutamate_c Day  (cytosol  Day)

551. branched-chain amino acid aminotransferase
   L-Isoleucine Day + 2-Oxoglutarate_c Day ⇌ 3-Methyl-2-oxopentanoate Day + L-Glutamate_c Day  (cytosol  Day)

552. branched-chain amino acid aminotransferase 1 / branched-chain amino acid transaminase 1 (BCAT1)
   (S)-3-Methyl-2-oxopentanoic acid Day + L-Glutamate_c Day ⇌ L-Isoleucine Day + 2-Oxoglutarate_c Day  (cytosol  Day)

553. acetylornithine aminotransferase, mitochondrial, putative / acetylornithine transaminase, putative / AOTA, putative / ACOAT, putative
   N-Acetylornithine Day + 2-Oxoglutarate_c Day ⇌ N-Acetyl-L-glutamate 5-semialdehyde Day + L-Glutamate_c Day  (cytosol  Day)

554. arginine biosynthesis protein ArgJ family
   N-Acetylornithine Day + L-Glutamate_c Day ⇌ L-Ornithine_c Day + N-Acetyl-L-glutamate Day  (cytosol  Day)

555. histidinol-phosphate aminotransferase, putative
   L-Histidinol phosphate Day + 2-Oxoglutarate_c Day ⇌ 3-(Imidazol-4-yl)-2-oxopropyl phosphate Day + L-Glutamate_c Day  (cytosol  Day)

556. imidazoleglycerol-phosphate dehydratase, putative
   D-erythro-1-(Imidazol-4-yl)glycerol 3-phosphate Day ⇌ 3-(Imidazol-4-yl)-2-oxopropyl phosphate Day + H2O_c Day  (cytosol  Day)

557. 2-dehydro-3-deoxyphosphoheptonate aldolase, putative / 3-deoxy-D-arabino-heptulosonate 7-phosphate synthase, putative / DAHP synthetase, putative
   Phosphoenolpyruvate_c Day + D-Erythrose 4-phosphate Day + H2O_c Day ⇌ 2-Dehydro-3-deoxy-D-arabino-heptonate 7-phosphate Day + Orthophosphate_c Day  (cytosol  Day)

558. 3-dehydroquinate synthase, putative
   2-Dehydro-3-deoxy-D-arabino-heptonate 7-phosphate Day ⇌ 3-Dehydroquinate Day + Orthophosphate_c Day  (cytosol  Day)

559. enolase, putative
   3-Dehydroquinate Day ⇌ 3-Dehydroshikimate Day + H2O_c Day  (cytosol  Day)

560. shikimate:NAD+ 3-oxidoreductase
   Shikimate Day + NAD+ Day ⇌ 3-Dehydroshikimate Day + NADH Day + H+_c Day  (cytosol  Day)

561. aldehyde dehydrogenase, mitochondrial (ALDH3)
   D-Glucuronolactone Day + NAD+ Day + 2 H2O_c Day ⇌ D-Glucarate Day + NADH Day + H+_c Day  (cytosol  Day)

562. aldehyde dehydrogenase, mitochondrial (ALDH3)
   4-Trimethylammoniobutanal:NAD+ oxidoreductase; 4-Trimethylammoniobutanal Day + NAD+ Day + H2O_c Day ⇌ 4-Trimethylammoniobutanoate Day + NADH Day + H+_c Day  (cytosol  Day)

563. pyrroline-5-carboxylate reductase
   L-1-Pyrroline-3-hydroxy-5-carboxylate Day + NADH Day + H+_c Day ⇌ trans-4-Hydroxy-L-proline Day + NAD+ Day  (cytosol  Day)

564. aldehyde dehydrogenase, mitochondrial (ALDH3)
   2-Propyn-1-al Day + NAD+ Day + H2O_c Day ⇌ Propynoate Day + NADH Day  (cytosol  Day)

565. L-lactate dehydrogenase, putative
   Mercaptopyruvate Day + NADH Day ⇌ 3-Mercaptolactate Day + NAD+ Day  (cytosol  Day)

566. short-chain dehydrogenase/reductase (SDR) family protein
   Corticosterone Day + NAD+ Day ⇌ 11-Dehydrocorticosterone Day + NADH Day + H+_c Day  (cytosol  Day)

567. omega-3 fatty acid desaturase, chloroplast (FAD7) (FADD)
   3beta-Hydroxyandrost-5-en-17-one Day + H+_c Day + Oxygen_c Day + NADPH Day ⇌ 16alpha-Hydroxydehydroepiandrosterone Day + NADP+ Day + H2O_c Day  (cytosol  Day)

568. sedoheptulose-1,7-bisphosphatase, chloroplast / sedoheptulose-bisphosphatase
   Sedoheptulose 1,7-bisphosphate Day + H2O_c Day ⇌ Sedoheptulose 7-phosphate Day + Orthophosphate_c Day  (cytosol  Day)

569. chorismate synthase, putative / 5-enolpyruvylshikimate-3-phosphate phospholyase, putative
   5-O-(1-Carboxyvinyl)-3-phosphoshikimate Day ⇌ Chorismate Day + Orthophosphate_c Day  (cytosol  Day)

570. chorismate mutase, putative
   Chorismate Day ⇌ Prephenate Day  (cytosol  Day)

571. Prephenate hydro-lyase (decarboxylating)
   Prephenate Day ⇌ Phenylpyruvate Day + H2O_c Day + CO2_c Day  (cytosol  Day)

572. 3-oxoacyl-[acyl-carrier-protein] synthase III, chloroplast / beta-ketoacyl-ACP synthase III / 3-ketoacyl-acyl carrier protein synthase III (KAS III)
   Octanoyl-[acp] Day + Malonyl-[acyl-carrier protein] Day ⇌ 3-Oxodecanoyl-[acp] Day + CO2_c Day + Acyl-carrier protein Day  (cytosol  Day)

573. 3-oxoacyl-[acyl-carrier protein] reductase, chloroplast / 3-ketoacyl-acyl carrier protein reductase
   (3R)-3-Hydroxydecanoyl-[acyl-carrier protein] Day + NADP+ Day ⇌ 3-Oxodecanoyl-[acp] Day + NADPH Day  (cytosol  Day)

574. semialdehyde dehydrogenase family protein
   N-Acetyl-L-glutamate 5-semialdehyde Day + Orthophosphate_c Day + NADP+ Day ⇌ N-Acetyl-L-glutamate 5-phosphate Day + NADPH Day + H+_c Day  (cytosol  Day)

575. protochlorophyllide reductase C, chloroplast / PCR C / NADPH-protochlorophyllide oxidoreductase C (PORC)
   Protochlorophyllide Day + NADPH Day + H+_c Day ⇌ Chlorophyllide Day + NADP+ Day  (cytosol  Day)

576. coronatine-responsive protein / coronatine-induced protein 1 (CORI1)
   Chlorophyll a Day + H2O_c Day ⇌ Chlorophyllide Day + Phytol Day  (cytosol  Day)

577. chlorophyll synthetase, putative
   Chlorophyllide Day + Phytyl diphosphate Day ⇌ Chlorophyll a Day + Pyrophosphate_c Day  (cytosol  Day)

578. S-adenosylmethionine synthetase 1 (SAM1)
   ATP_c Day + Selenomethionine Day + H2O_c Day ⇌ Orthophosphate_c Day + Pyrophosphate_c Day + Se-Adenosylselenomethionine Day  (cytosol  Day)

579. acid phosphatase survival protein SurE, putative
   dGMP Day + H2O_c Day ⇌ Deoxyguanosine Day + Orthophosphate_c Day  (cytosol  Day)

580. acid phosphatase survival protein SurE, putative
   dAMP Day + H2O_c Day ⇌ Deoxyadenosine Day + Orthophosphate_c Day  (cytosol  Day)

581. adenosine/AMP deaminase family protein
   Deoxyadenosine Day + H2O_c Day ⇌ Deoxyinosine Day + NH3_c Day  (cytosol  Day)

582. cystathionine beta-lyase, chloroplast / beta-cystathionase / cysteine lyase (CBL)
   L-Cystine Day + H2O_c Day ⇌ Pyruvate_c Day + NH3_c Day + Thiocysteine Day  (cytosol  Day)

583. nitrilase 2 (NIT2)
   3-Indoleacetonitrile Day + 2 H2O_c Day ⇌ Indole-3-acetate Day + NH3_c Day  (cytosol  Day)

584. IAA-amino acid hydrolase 1 (ILR1)
   Maleamate Day + H2O_c Day ⇌ Maleic acid Day + NH3_c Day  (cytosol  Day)

585. nitrilase 2 (NIT2)
   alpha-Aminopropiononitrile Day + 2 H2O_c Day ⇌ Alanine Day + NH3_c Day  (cytosol  Day)

586. glutamate--ammonia ligase
   ATP_c Day + Undecaprenyl-diphospho-N-acetylmuramoyl-(N-acetylglucosamine)-L-alanyl-D-glutamyl-L-lysyl-D-alanyl-D-alanine Day + NH3_c Day ⇌ ADP_c Day + Orthophosphate_c Day + Undecaprenyl-diphospho-N-acetylmuramoyl-(N-acetylglucosamine)-L-alanyl-D-glutaminyl-L-lysyl-D-alanyl-D-alanine Day  (cytosol  Day)

587. GHMP kinase family protein
   ATP_c Day + (R)-5-Phosphomevalonate Day ⇌ ADP_c Day + (R)-5-Diphosphomevalonate Day  (cytosol  Day)

588. protein kinase (ADK1)
   Nicotinate D-ribonucleoside Day + ATP_c Day ⇌ Nicotinate D-ribonucleotide Day + ADP_c Day  (cytosol  Day)

589. phosphatidylinositol-4-phosphate 5-kinase family protein
   ATP_c Day + 1-Phosphatidyl-1D-myo-inositol 4-phosphate Day ⇌ ADP_c Day + 1-Phosphatidyl-D-myo-inositol 4,5-bisphosphate Day  (cytosol  Day)

590. expressed protein
   Phosphatidylinositol-3,4,5-trisphosphate Day + H2O_c Day ⇌ 1-Phosphatidyl-D-myo-inositol 4,5-bisphosphate Day + Orthophosphate_c Day  (cytosol  Day)

591. acid phosphatase survival protein SurE, putative
   Nicotinamide D-ribonucleotide Day + H2O_c Day ⇌ N-Ribosylnicotinamide Day + Orthophosphate_c Day  (cytosol  Day)

592. acid phosphatase survival protein SurE, putative
   Xanthosine 5'-phosphate Day + H2O_c Day ⇌ Xanthosine Day + Orthophosphate_c Day  (cytosol  Day)

593. glycosyl transferase family 20 protein / trehalose-phosphatase family protein
   alpha,alpha'-Trehalose 6-phosphate Day + H2O_c Day ⇌ alpha,alpha-Trehalose Day + Orthophosphate_c Day  (cytosol  Day)

594. purple acid phosphatase, putative
   4-Nitrophenyl phosphate Day + H2O_c Day ⇌ 4-Nitrophenol Day + Orthophosphate_c Day  (cytosol  Day)

595. 2-dehydro-3-deoxyphosphooctonate aldolase, putative / phospho-2-dehydro-3-deoxyoctonate aldolase, putative / 3-deoxy-D-manno-octulosonic acid 8-phosphate synthetase, putative
   Phosphoenolpyruvate_c Day + D-Arabinose 5-phosphate Day + H2O_c Day ⇌ 3-Deoxy-D-manno-octulosonate 8-phosphate Day + Orthophosphate_c Day  (cytosol  Day)

596. acid phosphatase survival protein SurE, putative
   Nicotinate D-ribonucleotide Day + H2O_c Day ⇌ Nicotinate D-ribonucleoside Day + Orthophosphate_c Day  (cytosol  Day)

597. 3(2),5-bisphosphate nucleotidase
   1D-myo-Inositol 1,4-bisphosphate Day + H2O_c Day ⇌ myo-Inositol 4-phosphate Day + Orthophosphate_c Day  (cytosol  Day)

598. 3(2),5-bisphosphate nucleotidase
   1D-myo-Inositol 1,3,4-trisphosphate Day + H2O_c Day ⇌ D-myo-Inositol 3,4-bisphosphate Day + Orthophosphate_c Day  (cytosol  Day)

599. 3-phosphoshikimate 1-carboxyvinyltransferase, putative / 5-enolpyruvylshikimate-3-phosphate, putative / EPSP synthase, putative
   Phosphoenolpyruvate_c Day + Shikimate 3-phosphate Day ⇌ Orthophosphate_c Day + 5-O-(1-Carboxyvinyl)-3-phosphoshikimate Day  (cytosol  Day)

600. magnesium-chelatase subunit chlD, chloroplast, putative / Mg-protoporphyrin IX chelatase, putative (CHLD)
   ATP_c Day + Protoporphyrin Day + Magnesium Day + H2O_c Day ⇌ ADP_c Day + Orthophosphate_c Day + Magnesium protoporphyrin Day + 2 H+_c Day  (cytosol  Day)

601. nucleoside diphosphate kinase 1 (NDK1)
   ATP_c Day + dIDP Day ⇌ ADP_c Day + dITP Day  (cytosol  Day)

602. pfkB-type carbohydrate kinase family protein
   ATP_c Day + beta-D-Fructose Day ⇌ ADP_c Day + beta-D-Fructose 6-phosphate Day  (cytosol  Day)

603. folylpolyglutamate synthase (fpgs2)
   ATP_c Day + L-Glutamate_c Day ⇌ ADP_c Day + Orthophosphate_c Day  (cytosol  Day)

604. hydroxyethylthiazole kinase family protein
   ATP_c Day + 5-(2-Hydroxyethyl)-4-methylthiazole Day ⇌ ADP_c Day + 4-Methyl-5-(2-phosphoethyl)-thiazole Day  (cytosol  Day)

605. thiamin biosynthesis protein, putative
   ATP_c Day + 4-Amino-2-methyl-5-phosphomethylpyrimidine Day ⇌ ADP_c Day + 2-Methyl-4-amino-5-hydroxymethylpyrimidine diphosphate Day  (cytosol  Day)

606. phosphoribosylamidoimidazole-succinocarboxamide synthase / SAICAR synthetase (PUR7)
   ATP_c Day + 1-(5-Phospho-D-ribosyl)-5-amino-4-imidazolecarboxylate Day + L-Aspartate_c Day ⇌ ADP_c Day + Orthophosphate_c Day + 1-(5'-Phosphoribosyl)-5-amino-4-(N-succinocarboxamide)-imidazole Day  (cytosol  Day)

607. adenylosuccinate lyase, putative / adenylosuccinase, putative
   1-(5'-Phosphoribosyl)-5-amino-4-(N-succinocarboxamide)-imidazole Day ⇌ Fumarate Day + 1-(5'-Phosphoribosyl)-5-amino-4-imidazolecarboxamide Day  (cytosol  Day)

608. 10-Formyltetrahydrofolate:5'-phosphoribosyl-5-amino-4-imidazolecarboxamide formyltransferase
   10-Formyltetrahydrofolate Day + 1-(5'-Phosphoribosyl)-5-amino-4-imidazolecarboxamide Day ⇌ Tetrahydrofolate Day + 1-(5'-Phosphoribosyl)-5-formamido-4-imidazolecarboxamide Day  (cytosol  Day)

609. IMP 1,2-hydrolase (decyclizing)
   IMP Day + H2O_c Day ⇌ 1-(5'-Phosphoribosyl)-5-formamido-4-imidazolecarboxamide Day  (cytosol  Day)

610. gamma-glutamyl hydrolase, putative / gamma-Glu-X carboxypeptidase, putative / conjugase, putative
   Tetrahydrofolyl-[Glu](n) Day ⇌ Poly-L-glutamate Day + Tetrahydrofolate Day  (cytosol  Day)

611. argininosuccinate lyase (AtArgH)
   N-(L-Arginino)succinate Day ⇌ Fumarate Day + L-Arginine Day  (cytosol  Day)

612. adenylylsulfate kinase 1 (AKN1)
   ATP_c Day + Adenylylselenate Day ⇌ ADP_c Day + 3'-Phosphoadenylylselenate Day  (cytosol  Day)

613. glutamine synthetase, putative
   ATP_c Day + Undecaprenyl-diphospho-N-acetylmuramoyl-(N-acetylglucosamine)-L-alanyl-gamma-D-glutamyl-L-lysyl-D-alanyl-D-alanine Day + NH3_c Day ⇌ ADP_c Day + Orthophosphate_c Day + Undecaprenyl-diphospho-N-acetylmuramoyl-(N-acetylglucosamine)-L-alanyl-D-isoglutaminyl-L-lysyl-D-alanyl-D-alanine Day  (cytosol  Day)

614. glutamate--ammonia ligase
   ATP_c Day + Undecaprenyl-diphospho-N-acetylmuramoyl-(N-acetylglucosamine)-L-alanyl-D-glutamyl-meso-2,6-diaminopimeloyl-D-alanyl-D-alanine Day + NH3_c Day ⇌ ADP_c Day + Orthophosphate_c Day + Undecaprenyl-diphospho-N-acetylmuramoyl-(N-acetylglucosamine)-L-alanyl-D-glutaminyl-meso-2,6-diaminopimeloyl-D-alanyl-D-alanine Day  (cytosol  Day)

615. protein kinase (ADK1)
   1D-myo-Inositol 1,3,4,5,6-pentakisphosphate Day + ATP_c Day ⇌ myo-Inositol hexakisphosphate Day + ADP_c Day  (cytosol  Day)

616. 4-diphosphocytidyl-2-C-methyl-D-erythritol kinase (CMK) (CDPMEK)
   4-(Cytidine 5'-diphospho)-2-C-methyl-D-erythritol Day + ATP_c Day ⇌ 2-Phospho-4-(cytidine 5'-diphospho)-2-C-methyl-D-erythritol Day + ADP_c Day  (cytosol  Day)

617. pyruvate carboxylase
   ATP_c Day + Pyruvate_c Day + HCO3- Day ⇌ ADP_c Day + Orthophosphate_c Day + Oxaloacetate_c Day  (cytosol  Day)

618. ATP:D-fructose-6-phosphate 1-phosphotransferase
   ATP_c Day + beta-D-Fructose 6-phosphate Day ⇌ ADP_c Day + beta-D-Fructose 1,6-bisphosphate Day  (cytosol  Day)

619. ATP:carbamate phosphotransferase
   ATP_c Day + Carbamate Day ⇌ ADP_c Day + Carbamoyl phosphate Day  (cytosol  Day)

620. Carbon-dioxide:ammonia ligase
   2 ATP_c Day + NH3_c Day + CO2_c Day + H2O_c Day ⇌ 2 ADP_c Day + Orthophosphate_c Day + Carbamoyl phosphate Day  (cytosol  Day)

621. fructose-1,6-bisphosphatase, putative / D-fructose-1,6-bisphosphate 1-phosphohydrolase, putative / FBPase, putative
   beta-D-Fructose 1,6-bisphosphate Day + H2O_c Day ⇌ beta-D-Fructose 6-phosphate Day + Orthophosphate_c Day  (cytosol  Day)

622. cystathionine gamma-synthase, chloroplast / O-succinylhomoserine (Thiol)-lyase (CGS)
   O-Phosphorylhomoserine Day + Selenocysteine Day ⇌ Selenocystathionine Day + Orthophosphate_c Day  (cytosol  Day)

623. threonine synthase, putative
   O-Phospho-4-hydroxy-L-threonine Day + H2O_c Day ⇌ 4-Hydroxy-L-threonine Day + Orthophosphate_c Day  (cytosol  Day)

624. Sucrose-6-phosphate phosphohydrolase
   Sucrose 6-phosphate Day + H2O_c Day ⇌ Sucrose_c Day + Orthophosphate_c Day  (cytosol  Day)

625. alpha-D-Glucose 6-phosphate phosphohydrolase
   alpha-D-Glucose 6-phosphate_c Day + H2O_c Day ⇌ alpha-D-Glucose_c Day + Orthophosphate_c Day  (cytosol  Day)

626. Pyrophosphate phosphohydrolase
   Pyrophosphate_c Day + H2O_c Day ⇌ 2 Orthophosphate_c Day  (cytosol  Day)

627. phosphoglycolate phosphatase
   2-Phosphoglycolate Day + H2O_c Day ⇌ Glycolate_c Day + Orthophosphate_c Day  (cytosol  Day)

628. phosphoserine phosphatase
   O-Phospho-L-serine Day + H2O_c Day ⇌ L-Serine_c Day + Orthophosphate_c Day  (cytosol  Day)

629. tryptophan synthase, alpha subunit, putative
   L-Serine_c Day + Indoleglycerol phosphate Day ⇌ L-Tryptophan Day + (2R)-2-Hydroxy-3-(phosphonooxy)-propanal_c Day + H2O_c Day  (cytosol  Day)

630. glycosyl hydrolase family 1 protein / beta-glucosidase, putative (BG1)
   D-Glucosamine Day ⇌ H2O_c Day  (cytosol  Day)

631. exopolygalacturonase / galacturan 1,4-alpha-galacturonidase (PGA3) / pectinase
   H2O_c Day ⇌ D-Galacturonate Day  (cytosol  Day)

632. ribonucleoside-diphosphate reductase small chain, putative / ribonucleotide reductase, putative
   GDP Day + Thioredoxin Day ⇌ dGDP Day + Oxidized thioredoxin Day + H2O_c Day  (cytosol  Day)

633. ribonucleoside-diphosphate reductase small chain, putative / ribonucleotide reductase, putative
   Thioredoxin Day + CDP Day ⇌ dCDP Day + Oxidized thioredoxin Day + H2O_c Day  (cytosol  Day)

634. dihydropyrimidinase
   5,6-Dihydrouracil Day + H2O_c Day ⇌ 3-Ureidopropionate Day  (cytosol  Day)

635. dihydrodipicolinate synthase 2 (DHDPS2)
   L-Aspartate 4-semialdehyde Day + Pyruvate_c Day ⇌ L-2,3-Dihydrodipicolinate Day + 2 H2O_c Day  (cytosol  Day)

636. basic endochitinase
   H2O_c Day ⇌ N-Acetyl-D-glucosaminide Day  (cytosol  Day)

637. polygalacturonase, putative / pectinase, putative
   H2O_c Day ⇌ 4-(4-Deoxy-beta-D-gluc-4-enuronosyl)-D-galacturonate Day  (cytosol  Day)

638. pectate lyase family protein
   H2O_c Day ⇌ 4-(4-Deoxy-alpha-D-gluc-4-enuronosyl)-D-galacturonate Day  (cytosol  Day)

639. NAD-dependent epimerase/dehydratase family protein
   dTDP-glucose Day ⇌ dTDP-4-dehydro-6-deoxy-alpha-D-glucose Day + H2O_c Day  (cytosol  Day)

640. glycosyl hydrolase family 9 protein
   2 Cellulose Day + H2O_c Day ⇌ Cellobiose Day  (cytosol  Day)

641. glycosyl hydrolase family 3 protein
   Cellulose Day + H2O_c Day ⇌ beta-D-Glucose Day  (cytosol  Day)

642. glycosyl hydrolase family 35 protein
   3-Ketolactose Day + H2O_c Day ⇌ 3-Keto-beta-D-galactose Day + beta-D-Glucose Day  (cytosol  Day)

643. dihydropyrimidinase
   5,6-Dihydrothymine Day + H2O_c Day ⇌ 3-Ureidoisobutyrate Day  (cytosol  Day)

644. leukotriene-A4 hydrolase-related protein
   Leukotriene A4 Day + H2O_c Day ⇌ Leukotriene B4 Day  (cytosol  Day)

645. protoporphyrinogen oxidase (PPOX)
   2 Protoporphyrinogen IX Day + 3 Oxygen_c Day ⇌ 2 Protoporphyrin Day + 6 H2O_c Day  (cytosol  Day)

646. glycosyl hydrolase family 35 protein
   beta-D-Galactosyl-1,4-beta-D-glucosylceramide Day + H2O_c Day ⇌ Glucosylceramide Day + beta-D-Galactose Day  (cytosol  Day)

647. glycosyl hydrolase family 3 protein
   D-Glucoside Day + H2O_c Day ⇌ ROH Day + alpha-D-Glucose_c Day  (cytosol  Day)

648. glucoamylase
   Dextrin Day + H2O_c Day ⇌ 2 alpha-D-Glucose_c Day  (cytosol  Day)

649. RN03_c_Day
   Glucose Day ⇌ alpha-D-Glucose_c Day  (cytosol  Day)

650. glycosyl hydrolase family 35 protein
   3-beta-D-Galactosyl-sn-glycerol Day + H2O_c Day ⇌ Galactose Day + Glycerol Day  (cytosol  Day)

651. alpha-galactosidase, putative / melibiase, putative / alpha-D-galactoside galactohydrolase, putative
   Digalactosylceramide Day + H2O_c Day ⇌ Galactosylceramide Day + Galactose Day  (cytosol  Day)

652. alpha-galactosidase, putative / melibiase, putative / alpha-D-galactoside galactohydrolase, putative
   Digalactosyl-diacylglycerol Day + H2O_c Day ⇌ 1,2-Diacyl-3-beta-D-galactosyl-sn-glycerol Day + Galactose Day  (cytosol  Day)

653. 1,2-diacylglycerol 3-beta-galactosyltransferase, putative / monogalactosyldiacylglycerol synthase, putative / MGDG synthase, putative
   UDP-D-galactose Day + 1,2-Diacyl-sn-glycerol Day ⇌ UDP Day + 1,2-Diacyl-3-beta-D-galactosyl-sn-glycerol Day  (cytosol  Day)

654. UDP-glucoronosyl/UDP-glucosyl transferase family protein
   UDP-glucose Day + Quercetin Day ⇌ UDP Day + Quercetin 3-O-glucoside Day  (cytosol  Day)

655. xyloglucan fucosyltransferase, putative (FUT7)
   3-D-Glucosyl-1,2-diacylglycerol Day + UDP-glucose Day ⇌ Diglucosyl-diacylglycerol Day + UDP Day  (cytosol  Day)

656. glycosyl transferase family 28 protein
   Undecaprenyl-diphospho-N-acetylmuramoyl-L-alanyl-D-glutamyl-L-lysyl-D-alanyl-D-alanine Day + UDP-N-acetyl-D-glucosamine Day ⇌ Undecaprenyl-diphospho-N-acetylmuramoyl-(N-acetylglucosamine)-L-alanyl-D-glutamyl-L-lysyl-D-alanyl-D-alanine Day + UDP Day  (cytosol  Day)